AGORA2 Streptococcus pneumoniae 4075 00: Ubiquinone and other terpenoid-quinone biosynthesis
Organism: Streptococcus pneumoniae 4075 00
21 reactions.

1. oxidoreductase (2OMMBOX), EC 1.14.13.-
   2-Octaprenyl-3-methyl-6-methoxy-1,4-benzoquinone + NADPH + O2 => H2O + NADP+ + 2-Octaprenyl-3-methyl-5-hydroxy-6-methoxy-1,4-benzoquinone  (cytosol)

2. 3-demethylubiquinone-9 3-o-methyltransferase (DMQMT2), EC 2.1.1.64
   S-Adenosyl-L-methionine + 2-Octaprenyl-3-methyl-5-hydroxy-6-methoxy-1,4-benzoquinone <=> S-Adenosyl-L-homocysteine + Ubiquinone-8  (cytosol)

3. S-adenosylmethione:2-demthylmenaquinone methyltransferase (menaquinone 7), reversed (AMMQT7rev), EC 2.1.1.163
   S-Adenosyl-L-homocysteine + H+ + Menaquinone 7 => 2-Demethylmenaquinone 7 + S-Adenosyl-L-methionine  (cytosol)

4. 1,4-dihydroxy-2-naphthoate polyprenyltransferase (DHNAOT7), EC 2.5.1.74
   2-Demethylmenaquinone 7 + CO2 + NADH + Diphosphate => 1,4-Dihydroxy-2-naphthoate + all-trans-Heptaprenyl diphosphate + NAD+  (cytosol)

5. 1,4-dihydroxy-2-naphthoate octaprenyltransferase (DHNAOT4), EC 2.5.1.74
   1,4-Dihydroxy-2-naphthoate + H+ + all-trans-Octaprenyl diphosphate => 2-Demethylmenaquinol 8 + CO2 + Diphosphate  (cytosol)

6. S-adenosylmethione:2-demthylmenaquinone methyltransferase (menaquinone 8) (AMMQT8)
   2-Demethylmenaquinone 8 + S-Adenosyl-L-methionine => S-Adenosyl-L-homocysteine + H+ + Menaquinone 8  (cytosol)

7. 3-Dimethylubiquinonol 3-methyltransferase (DMQMT), EC 2.1.1.64
   2-Octaprenyl-3-methyl-5-hydroxy-6-methoxy-1,4-benzoquinol + S-Adenosyl-L-methionine => S-Adenosyl-L-homocysteine + H+ + Ubiquinol-8  (cytosol)

8. 2-octaprenyl-6-hydroxyphenol methylase (OHPHM), EC 2.1.1.222, 2.1.1.64
   2-Octaprenyl-6-hydroxyphenol + S-Adenosyl-L-methionine => 2-Octaprenyl-6-methoxyphenol + S-Adenosyl-L-homocysteine + H+  (cytosol)

9. 2-octaprenyl-6-methoxyphenol hydroxylase (2OMPHH), EC 1.14.13.-
   2-Octaprenyl-6-methoxyphenol + O2 => 2-Octaprenyl-6-methoxy-1,4-benzoquinone + H2O  (cytosol)

10. 2-octaprenyl-6-methoxyphenol hydroxylase (anaerobic) (OMPHHX3), EC 1.14.13.-
   2-Octaprenyl-6-methoxyphenol + 2 ATP + 3 H2O + NAD+ => 2-Octaprenyl-6-methoxy-1,4-benzoquinol + 2 ADP + 3 H+ + NADH + 2 phosphate  (cytosol)

11. 2-Octaprenyl-6-methoxy-benzoquinol methylase (OMBZLM), EC 2.1.1.201
   2-Octaprenyl-6-methoxy-1,4-benzoquinol + S-Adenosyl-L-methionine => 2-Octaprenyl-3-methyl-6-methoxy- 1,4-benzoquinol + S-Adenosyl-L-homocysteine + H+  (cytosol)

12. 2-Octaprenyl-3-methyl-6-methoxy-1,4-benzoquinol hydroxylase (anaerobic) (OMMBLHX3), EC 1.14.13.-
   2-Octaprenyl-3-methyl-6-methoxy- 1,4-benzoquinol + 2 ATP + 3 H2O + NAD+ => 2-Octaprenyl-3-methyl-5-hydroxy-6-methoxy-1,4-benzoquinol + 2 ADP + 3 H+ + NADH + 2 phosphate  (cytosol)

13. Chorismate pyruvate lyase (CHRPL), EC 4.1.3.40
   chorismate => 4-hydroxybenzoate + Pyruvate  (cytosol)

14. Hydroxybenzoate octaprenyltransferase (HBZOPT), EC 2.5.1.39
   4-hydroxybenzoate + all-trans-Octaprenyl diphosphate => 3-Octaprenyl-4-hydroxybenzoate + Diphosphate  (cytosol)

15. Octaprenyl-hydroxybenzoate decarboxylase (OPHBDC), EC 4.1.1.-
   3-Octaprenyl-4-hydroxybenzoate + H+ => 2-Octaprenylphenol + CO2  (cytosol)

16. 2-Octaprenylphenol hydroxylase (anaerobic) (OPHHX3)
   2-Octaprenylphenol + 2 ATP + 3 H2O + NAD+ => 2-Octaprenyl-6-hydroxyphenol + 2 ADP + 3 H+ + NADH + 2 phosphate  (cytosol)

17. 2 succinyl 6 hydroxy 2 4 cyclohexadiene 1 carboxylate synthase (2S6HCC), EC 4.2.99.20, 2.2.1.9
   2-Oxoglutarate + H+ + Isochorismate <=> 2-Succinyl-6-hydroxy-2,4-cyclohexadiene-1-carboxylate + CO2 + Pyruvate  (cytosol)

18. O-succinylbenzoate-CoA synthase (SUCBZS), EC 4.2.1.-
   2-Succinyl-6-hydroxy-2,4-cyclohexadiene-1-carboxylate => H2O + o-Succinylbenzoate  (cytosol)

19. o-succinylbenzoate-CoA ligase (SUCBZL), EC 6.2.1.26
   ATP + CoA + o-Succinylbenzoate => AMP + Diphosphate + O-Succinylbenzoyl-CoA  (cytosol)

20. naphthoate synthase (NPHS), EC 4.1.3.36
   O-Succinylbenzoyl-CoA => CoA + 1,4-Dihydroxy-2-naphthoate  (cytosol)

21. isochorismate synthase (ICHORS), EC 5.4.99.6
   chorismate <=> Isochorismate  (cytosol)